Threonine and Lysine Metabolism in an organism or community that the file does not name
Subsystem of SRR9206459.asm1 (Gibbons-Lab/2021_microbiome_course_data), a genome-scale metabolic model of an organism or community that the file does not name. It holds 16 reactions and 21 genes.
The model file names no subsystems; reactions are grouped by the subsystem or pathway that their identifiers have in BiGG, VMH, KEGG or MetaCyc, so a group may be only a fragment of its pathway.

- L-Aspartate + ATP <-> 4-Phospho-L-aspartate + ADP in the cytosol. Aspartate kinase (EC 2.7.2.4), encoded by k141_47_128 or k141_48_204. Rhea 23776, 23777; KEGG R00480; MetaNetX MNXR96085.
- L-Aspartate 4-semialdehyde + NADP+ + Phosphate <-> 4-Phospho-L-aspartate + H+ + NADPH in the cytosol. Aspartate-semialdehyde dehydrogenase (EC 1.2.1.11), encoded by k141_48_193. Rhea 24284, 24285; KEGG R02291; MetaNetX MNXR96039.
- L-Allo-threonine + NADP+ <-> L-2-Amino-3-oxobutanoate + H+ + NADPH in the cytosol. L-allo-threonine dehydrogenase (EC 1.1.1.381), encoded by k141_50_402. Rhea 30055, 30056; KEGG R10851; MetaNetX MNXR96121.
- L-Homoserine + NADP+ <-> L-Aspartate 4-semialdehyde + H+ + NADPH in the cytosol. Homoserine dehydrogenase (NADPH) (EC 1.1.1.3), encoded by k141_47_128 or k141_48_204. Rhea 15761, 15762; KEGG R01775; MetaNetX MNXR100734.
- L-Aspartate 4-semialdehyde + Pyruvate -> 2,3-Dihydrodipicolinate + 2 H2O + H+ in the cytosol. Dihydrodipicolinate synthase, encoded by k141_29_161. Rhea 14845, 14846; MetaNetX MNXR125801.
- 2,3-Dihydrodipicolinate + H+ + NADPH -> NADP+ + 2,3,4,5-Tetrahydrodipicolinate in the cytosol. Dihydrodipicolinate reductase (NADPH) (EC 1.3.1.26), encoded by k141_47_177. MetaNetX MNXR134418.
- H2O + Succinyl-CoA + 2,3,4,5-Tetrahydrodipicolinate -> CoA + N-Succinyl-2-L-amino-6-oxoheptanedioate in the cytosol. Tetrahydrodipicolinate succinylase (EC 2.3.1.117), encoded by k141_48_206 or k141_55_18. Rhea 17325, 17326; KEGG R04365; MetaNetX MNXR104806.
- 2-Oxoglutarate + N-Succinyl-LL-2,6-diaminoheptanedioate <-> L-Glutamate + N-Succinyl-2-L-amino-6-oxoheptanedioate in the cytosol. Succinyldiaminopimelate transaminase (EC 2.6.1.17), encoded by k141_29_30 or k141_47_160 or k141_48_481 or k141_50_320 or k141_55_40. Rhea 11960, 11961; KEGG R04475; MetaNetX MNXR104301.
- ATP + L-Homoserine -> ADP + H+ + O-Phospho-L-homoserine in the cytosol. Homoserine kinase (EC 2.7.1.39), encoded by k141_32_30. Rhea 13985, 13986; KEGG R01771; MetaNetX MNXR100737.
- H2O + O-Phospho-L-homoserine -> Phosphate + L-Threonine in the cytosol. Threonine synthase (EC 4.2.3.1), encoded by k141_32_29 or k141_55_11. Rhea 10840, 10841; KEGG R01466; MetaNetX MNXR104846.
- L-Threonine -> Acetaldehyde + Glycine in the cytosol. Threonine aldolase (EC 4.1.2.48, 4.1.2.5), encoded by k141_55_58. Rhea 19625, 19626; KEGG R00751; MetaNetX MNXR104833.
- H2O + L-Threonine O-3-phosphate -> Phosphate + L-Threonine in the periplasm. Phospho-L-threonine phosphatase (periplasmic) (EC 3.1.3), encoded by k141_16_29. Rhea 30579, 30580; MetaNetX MNXR103332.
- H2O + N-Succinyl-LL-2,6-diaminoheptanedioate -> LL-2,6-Diaminoheptanedioate + Succinate in the cytosol. Succinyl-diaminopimelate desuccinylase (EC 3.5.1.18), encoded by k141_47_20. Rhea 22608, 22609; KEGG R02734; MetaNetX MNXR104300.
- LL-2,6-Diaminoheptanedioate <-> Meso-2,6-Diaminoheptanedioate in the cytosol. Diaminopimelate epimerase (EC 5.1.1.7), encoded by k141_34_23. Rhea 15393, 15394; KEGG R02735; MetaNetX MNXR97143.
- Meso-2,6-Diaminoheptanedioate + H+ -> CO2 + L-Lysine in the cytosol. Diaminopimelate decarboxylase (EC 4.1.1.20), encoded by k141_47_70. Rhea 15101, 15102; KEGG R00451; MetaNetX MNXR97141.
- L-Allo-threonine -> Acetaldehyde + Glycine in the cytosol. L-allo-Threonine Aldolase, encoded by k141_55_58.